A KEGG organism pathway
Organism: Micromonospora robiginosa (Prokaryotes > Bacteria > Actinomycetota > Micromonospora) (part 2 of 3)
The steps and any description are KEGG's general ones. This genome's genes are matched to them by orthology.

[Reaction sequence 19]
4) 1-(2-Carboxyphenylamino)-1-deoxy-D-ribulose 5-phosphate <=> Indoleglycerol phosphate. 1-(2-Carboxyphenylamino)-1-deoxy-D-ribulose 5-phosphate <=> Indoleglycerol phosphate + CO2 + H2O (R03508, EC 4.1.1.48). Catalysed by indole-3-glycerol phosphate synthase: H1D33_25740, trpC (H1D33_27725).
5) Indoleglycerol phosphate <=> L-Tryptophan. L-Serine + Indoleglycerol phosphate <=> L-Tryptophan + D-Glyceraldehyde 3-phosphate + H2O (R02722, EC 4.2.1.20). Catalysed by tryptophan synthase alpha chain: trpA (H1D33_25760), trpA (H1D33_27715); tryptophan synthase beta chain: trpB (H1D33_27720).

[Reaction sequence 20 (genes listed for only part of it)]
1) Chorismate <=> 4-Hydroxybenzoate. Reaction R01302. No gene is listed for this step.
2) 4-Hydroxybenzoate + all-trans-Polyprenyl diphosphate <=> 4-Hydroxy-3-polyprenylbenzoate. all-trans-Polyprenyl diphosphate + 4-Hydroxybenzoate <=> 4-Hydroxy-3-polyprenylbenzoate + Diphosphate (R05000, EC 2.5.1.39). Catalysed by 4-hydroxybenzoate polyprenyltransferase: mqnP (H1D33_08520).
3) 4-Hydroxy-3-polyprenylbenzoate <=> 2-Polyprenylphenol. 2-Polyprenylphenol + CO2 <=> 4-Hydroxy-3-polyprenylbenzoate (R04985, EC 4.1.1.98). Catalysed by 4-hydroxy-3-polyprenylbenzoate decarboxylase: H1D33_08515; flavin prenyltransferase: H1D33_08530.
4) 2-Polyprenylphenol <=> 2-Polyprenyl-6-hydroxyphenol. Reaction R08768. No gene is listed for this step.
5) 2-Polyprenyl-6-hydroxyphenol <=> 2-Polyprenyl-6-methoxyphenol. 2-Polyprenyl-6-hydroxyphenol + S-Adenosyl-L-methionine <=> 2-Polyprenyl-6-methoxyphenol + S-Adenosyl-L-homocysteine (R08769, EC 2.1.1.222). Catalysed by 2-polyprenyl-6-hydroxyphenyl methylase / 3-demethylubiquinone-9 3-methyltransferase: H1D33_05195.
6) 2-Polyprenyl-6-methoxyphenol <=> 2-Methoxy-6-all-trans-polyprenyl-1,4-benzoquinol. Reaction R12658. No gene is listed for this step.
7) 2-Methoxy-6-all-trans-polyprenyl-1,4-benzoquinol <=> 5-Methoxy-2-methyl-3-(all-trans-polyprenyl)benzene-1,4-diol. S-Adenosyl-L-methionine + 2-Methoxy-6-all-trans-polyprenyl-1,4-benzoquinol <=> S-Adenosyl-L-homocysteine + 5-Methoxy-2-methyl-3-(all-trans-polyprenyl)benzene-1,4-diol (R09737, EC 2.1.1.201). Catalysed by demethylmenaquinone methyltransferase / 2-methoxy-6-polyprenyl-1,4-benzoquinol methylase: H1D33_08735.
8) 5-Methoxy-2-methyl-3-(all-trans-polyprenyl)benzene-1,4-diol <=> 3-Demethylubiquinol. Reaction R12067. No gene is listed for this step.
9) 3-Demethylubiquinol <=> Ubiquinol. S-Adenosyl-L-methionine + 3-Demethylubiquinol <=> S-Adenosyl-L-homocysteine + Ubiquinol (R12657, EC 2.1.1.64). Catalysed by 2-polyprenyl-6-hydroxyphenyl methylase / 3-demethylubiquinone-9 3-methyltransferase: H1D33_05195.

[Reaction sequence 21 (genes listed for only part of it)]
1) D-Glucose 1-phosphate <=> ADP-glucose. ATP + D-Glucose 1-phosphate <=> Diphosphate + ADP-glucose (R00948, EC 2.7.7.27). Catalysed by glucose-1-phosphate adenylyltransferase: glgC (H1D33_16655).
2) ADP-glucose <=> Amylose. Reaction R02421. No gene is listed for this step.
3) Amylose <=> Starch (R02110, EC 2.4.1.18). Catalysed by 1,4-alpha-glucan branching enzyme: glgB (H1D33_16635).
4) Starch <=> Maltodextrin. Starch + n H2O <=> (n+1) Maltodextrin (R11261, EC 3.2.1.68). Catalysed by isoamylase: glgX (H1D33_19340), H1D33_23185.
5) Maltodextrin <=> 1-alpha-D-[(1->4)-alpha-D-Glucosyl](n-1)-alpha-D-glucopyranoside (R01824, EC 5.4.99.15). Catalysed by (1->4)-alpha-D-glucan 1-alpha-D-glucosylmutase: treY (H1D33_19345).
6) 1-alpha-D-[(1->4)-alpha-D-Glucosyl](n-1)-alpha-D-glucopyranoside <=> alpha,alpha-Trehalose. 1-alpha-D-[(1->4)-alpha-D-Glucosyl](n-1)-alpha-D-glucopyranoside + H2O <=> alpha,alpha-Trehalose + Maltodextrin (R11256, EC 3.2.1.141). Catalysed by maltooligosyltrehalose trehalohydrolase: treZ (H1D33_19350).

[Reaction sequence 22 (genes listed for only part of it)]
1) Acetyl-CoA + Oxaloacetate <=> Citrate. Citrate + CoA <=> Acetyl-CoA + H2O + Oxaloacetate (R00351, EC 2.3.3.1). Catalysed by citrate synthase: H1D33_09365, H1D33_19330.
2) Citrate <=> cis-Aconitate. Citrate <=> cis-Aconitate + H2O (R01325, EC 4.2.1.3). Catalysed by aconitate hydratase: H1D33_26920.
3) cis-Aconitate <=> Isocitrate. Isocitrate <=> cis-Aconitate + H2O (R01900, EC 4.2.1.3). Catalysed by aconitate hydratase: H1D33_26920.
4) Isocitrate <=> Glyoxylate. Reaction R00479. No gene is listed for this step.
5) Acetyl-CoA + Glyoxylate => (S)-Malate. Reaction R00472 or R00473 then R10612. No gene is listed for this step.
6) (S)-Malate <=> Oxaloacetate. (S)-Malate + NAD+ <=> Oxaloacetate + NADH + H+ (R00342, EC 1.1.1.37). Catalysed by malate dehydrogenase: mdh (H1D33_02315).

[Reaction sequence 23]
1) Chorismate <=> Prephenate (R01715, EC 5.4.99.5). Catalysed by chorismate mutase: H1D33_02415, H1D33_24900.
2) Prephenate <=> Phenylpyruvate. Prephenate <=> Phenylpyruvate + H2O + CO2 (R01373, EC 4.2.1.51). Catalysed by prephenate dehydratase: pheA (H1D33_06520).
3) Phenylpyruvate <=> L-Phenylalanine. L-Phenylalanine + 2-Oxoglutarate <=> Phenylpyruvate + L-Glutamate (R00694, EC 2.6.1.9). Catalysed by histidinol-phosphate aminotransferase: cobC, hisC, H1D33_24615, H1D33_27870.

[Reaction sequence 24 (genes listed for only part of it)]
1) L-Glutamate + L-Cysteine => gamma-L-Glutamyl-L-cysteine. ATP + L-Glutamate + L-Cysteine <=> ADP + Orthophosphate + gamma-L-Glutamyl-L-cysteine (R00894, EC 6.3.2.2). Catalysed by glutamate---cysteine ligase: egtA (H1D33_22680).
2) New starting compound: L-Histidine => Hercynine. L-Histidine + 3 S-Adenosyl-L-methionine + H+ <=> Hercynine + 3 S-Adenosyl-L-homocysteine (R01169, EC 2.1.1.44). Catalysed by L-histidine Nalpha-methyltransferase: egtD (H1D33_22665).
3) gamma-L-Glutamyl-L-cysteine + Hercynine => gamma-L-Glutamyl-S-(hercyn-2-yl)-L-cysteine S-oxide. Hercynine + gamma-L-Glutamyl-L-cysteine + Oxygen <=> gamma-L-Glutamyl-S-(hercyn-2-yl)-L-cysteine S-oxide + H2O (R11013, EC 1.14.99.50). Catalysed by gamma-glutamyl hercynylcysteine S-oxide synthase: egtB (H1D33_22675).
4) gamma-L-Glutamyl-S-(hercyn-2-yl)-L-cysteine S-oxide => S-(Hercyn-2-yl)-L-cysteine S-oxide. gamma-L-Glutamyl-S-(hercyn-2-yl)-L-cysteine S-oxide + H2O <=> S-(Hercyn-2-yl)-L-cysteine S-oxide + L-Glutamate (R11021, EC 3.5.1.118). Catalysed by gamma-glutamyl hercynylcysteine S-oxide hydrolase: egtC (H1D33_22670).
5) S-(Hercyn-2-yl)-L-cysteine S-oxide => Ergothioneine. Reaction R11023. No gene is listed for this step.

[Reaction sequence 25 (genes listed for only part of it)]
1) dTDP-4-oxo-6-deoxy-D-glucose <=> dTDP-3,4-dioxo-2,6-dideoxy-D-glucose. dTDP-4-oxo-6-deoxy-D-glucose <=> dTDP-3,4-dioxo-2,6-dideoxy-D-glucose + H2O (R05518, EC 4.2.1.159). Catalysed by dTDP-4-dehydro-6-deoxy-alpha-D-glucopyranose 2,3-dehydratase: H1D33_25620.
2) dTDP-3,4-dioxo-2,6-dideoxy-D-glucose <=> dTDP-4-oxo-2,6-dideoxy-D-glucose. dTDP-3,4-dioxo-2,6-dideoxy-D-glucose + NADPH + H+ <=> dTDP-4-oxo-2,6-dideoxy-D-glucose + NADP+ (R05526, EC 1.1.1.384). Catalysed by dTDP-3,4-didehydro-2,6-dideoxy-alpha-D-glucose 3-reductase: H1D33_25595.
3) dTDP-4-oxo-2,6-dideoxy-D-glucose <=> dTDP-4-oxo-2,6-dideoxy-L-mannose. Reaction R08597. No gene is listed for this step.
4) dTDP-4-oxo-2,6-dideoxy-L-mannose <=> dTDP-L-olivose. Reaction R06434. No gene is listed for this step.

[Reaction sequence 26 (genes listed for only part of it)]
1) Lycopene <=> gamma-Carotene (R05341, EC 5.5.1.19). Catalysed by lycopene beta-cyclase: H1D33_22005.
2) gamma-Carotene <=> beta-Carotene (R03824, EC 5.5.1.19). Catalysed by lycopene beta-cyclase: H1D33_22005.
3) beta-Carotene <=> beta-Cryptoxanthin. Reaction R07558. No gene is listed for this step.
4) beta-Cryptoxanthin <=> Zeaxanthin. Reaction R07559. No gene is listed for this step.

[Further reactions]
OPC8-CoA <=> trans-2-Enoyl-OPC8-CoA. OPC8-CoA + FAD <=> trans-2-Enoyl-OPC8-CoA + FADH2 (R07888, EC 1.3.3.6). Catalysed by acyl-CoA oxidase: H1D33_18510.
3-Oxo-OPC8-CoA <=> OPC6-CoA. OPC6-CoA + Acetyl-CoA <=> CoA + 3-Oxo-OPC8-CoA (R07891, EC 2.3.1.16). Catalysed by acetyl-CoA acyltransferase: H1D33_21345, H1D33_06210, H1D33_14920.
OPC6-CoA <=> trans-2-Enoyl-OPC6-CoA. OPC6-CoA + FAD <=> trans-2-Enoyl-OPC6-CoA + FADH2 (R07892, EC 1.3.3.6). Catalysed by acyl-CoA oxidase: H1D33_18510.
3-Oxo-OPC6-CoA <=> OPC4-CoA. OPC4-CoA + Acetyl-CoA <=> CoA + 3-Oxo-OPC6-CoA (R07895, EC 2.3.1.16). Catalysed by acetyl-CoA acyltransferase: H1D33_21345, H1D33_06210, H1D33_14920.
OPC4-CoA <=> trans-2-Enoyl-OPC4-CoA. OPC4-CoA + FAD <=> trans-2-Enoyl-OPC4-CoA + FADH2 (R07896, EC 1.3.3.6). Catalysed by acyl-CoA oxidase: H1D33_18510.
3-Oxo-OPC4-CoA <=> (+)-7-Isojasmonic acid CoA. (+)-7-Isojasmonic acid CoA + Acetyl-CoA <=> CoA + 3-Oxo-OPC4-CoA (R07899, EC 2.3.1.16). Catalysed by acetyl-CoA acyltransferase: H1D33_21345, H1D33_06210, H1D33_14920.
Acetyl-CoA <=> Acetoacetyl-CoA. 2 Acetyl-CoA <=> CoA + Acetoacetyl-CoA (R00238, EC 2.3.1.16, 2.3.1.9). Catalysed by acetyl-CoA C-acetyltransferase: H1D33_01015, H1D33_07795, H1D33_11170, H1D33_21345; acetyl-CoA acyltransferase: H1D33_21345, H1D33_06210, H1D33_14920.
trans-Anhydromevalonate 5-phosphate <=> Isopentenyl phosphate. trans-Anhydromevalonate 5-phosphate <=> Isopentenyl phosphate + CO2 (R12895, EC 4.1.1.126). Catalysed by flavin prenyltransferase: H1D33_08530.
Chorismate <=> 2-Amino-2-deoxyisochorismate. 2-Amino-2-deoxyisochorismate + L-Glutamate <=> Chorismate + L-Glutamine (R08956, EC 2.6.1.86). Catalysed by 2-amino-4-deoxychorismate synthase: H1D33_26465.
(5S,6S)-6-Amino-5-hydroxycyclohexa-1,3-diene-1-carboxylate <=> (1R,6S)-6-Amino-5-oxocyclohex-2-ene-1-carboxylate (R09707, EC 5.3.3.17). Catalysed by trans-2,3-dihydro-3-hydroxyanthranilate isomerase: H1D33_10005.
1,4-Dihydroxy-2-naphthoyl-CoA <=> 1,4-Dihydroxy-2-naphthoate. 1,4-Dihydroxy-2-naphthoyl-CoA + H2O <=> 1,4-Dihydroxy-2-naphthoate + CoA (R07262, EC 3.1.2.28). Catalysed by 1,4-dihydroxy-2-naphthoyl-CoA hydrolase: H1D33_18020.
2-Phosphoglycolate <=> Glycolate. 2-Phosphoglycolate + H2O <=> Glycolate + Orthophosphate (R01334, EC 3.1.3.18). Catalysed by phosphoglycolate phosphatase: H1D33_09285.
Glycolate + Oxygen <=> Glyoxylate + Hydrogen peroxide (R00475, EC 1.1.3.15). Catalysed by glycolate dehydrogenase FAD-linked subunit: H1D33_04600; glycolate dehydrogenase FAD-binding subunit: H1D33_08415.
Hydrogen peroxide <=> Oxygen. 2 Hydrogen peroxide <=> Oxygen + 2 H2O (R00009, EC 1.11.1.6). Catalysed by catalase: H1D33_16315.
Glyoxylate + L-Glutamate <=> 2-Oxoglutarate + Glycine. Glycine + 2-Oxoglutarate <=> Glyoxylate + L-Glutamate (R00372, EC 2.6.1.-). Catalysed by 2-aminoadipate transaminase: H1D33_06240, H1D33_06865.
Glycine <=> L-Serine. 5,10-Methylenetetrahydrofolate + Glycine + H2O <=> Tetrahydrofolate + L-Serine (R00945, EC 2.1.2.1). Catalysed by glycine hydroxymethyltransferase: glyA (H1D33_01215), H1D33_22905.
Glycine <=> Ammonia. Glycine + Tetrahydrofolate + NAD+ <=> 5,10-Methylenetetrahydrofolate + Ammonia + CO2 + NADH + H+ (R01221, EC 1.4.1.27). Catalysed by glycine cleavage system P protein (glycine dehydrogenase): gcvP (H1D33_21660); dihydrolipoyl dehydrogenase: lpdA (H1D33_28575); glycine cleavage system T protein (aminomethyltransferase): gcvT (H1D33_28560); glycine cleavage system H protein: gcvH (H1D33_21710).
L-Prolyl-[pcp] <=> Pyrrole-2-carbonyl-[pcp]. L-Prolyl-[pcp] + 2 Electron-transferring flavoprotein <=> Pyrrole-2-carbonyl-[pcp] + 2 Reduced electron-transferring flavoprotein (R06747, EC 1.3.8.14). Catalysed by L-prolyl-PCP dehydrogenase: H1D33_25750.
Demethylmenaquinol <=> Menaquinol. Demethylmenaquinol + S-Adenosyl-L-methionine <=> Menaquinol + S-Adenosyl-L-homocysteine (R09736, EC 2.1.1.163). Catalysed by demethylmenaquinone methyltransferase / 2-methoxy-6-polyprenyl-1,4-benzoquinol methylase: H1D33_08735.
D-Fructose 6-phosphate <=> D-Mannose 6-phosphate. D-Mannose 6-phosphate <=> D-Fructose 6-phosphate (R00772, EC 5.3.1.8). Catalysed by mannose-6-phosphate isomerase: manA (H1D33_11580); glucose/mannose-6-phosphate isomerase: H1D33_11570.
D-Mannose 6-phosphate <=> D-Mannose 1-phosphate (R01818, EC 5.4.2.8). Catalysed by phosphomannomutase: H1D33_10645.
D-Mannose 1-phosphate <=> GDP-mannose. GTP + D-Mannose 1-phosphate <=> Diphosphate + GDP-mannose (R00885, EC 2.7.7.13). Catalysed by mannose-1-phosphate guanylyltransferase: H1D33_11355.
L-Galactose <=> L-Galactono-1,4-lactone. L-Galactose + NAD+ <=> L-Galactono-1,4-lactone + NADH + H+ (R07675, EC 1.1.1.122). Catalysed by D-threo-aldose 1-dehydrogenase: H1D33_25130.
Isopenicillin N <=> Penicillin N (R04147, EC 5.1.1.17). Catalysed by isopenicillin-N epimerase: H1D33_13810.
Anthraniloyl-CoA <=> 2-Methylquinolin-4-ol. Anthraniloyl-CoA + 2 Malonyl-CoA <=> 2-Methylquinolin-4-ol + 3 CO2 + 3 CoA (R12049, EC 2.3.1.-). Catalysed by acyl carrier protein: H1D33_21295, H1D33_23025, H1D33_24695, H1D33_25835, H1D33_29160.
Indoleglycerol phosphate <=> Indole. Indoleglycerol phosphate <=> Indole + D-Glyceraldehyde 3-phosphate (R02340, EC 4.2.1.20). Catalysed by tryptophan synthase alpha chain: trpA; tryptophan synthase beta chain: trpB.
L-Methionine <=> S-Adenosyl-L-methionine. Orthophosphate + Diphosphate + S-Adenosyl-L-methionine <=> ATP + L-Methionine + H2O (R00177, EC 2.5.1.6). Catalysed by S-adenosylmethionine synthetase: metK (H1D33_17755).
Protomycinolide IV <=> Mycinamicin VIII. dTDP-D-desosamine + Protomycinolide IV <=> Mycinamicin VIII + dTDP (R10876, EC 2.4.1.-). Catalysed by protomycinolide IV desosaminyltransferase: H1D33_25625.
L-4-Hydroxyphenylglycine + L-Arginine + L-Serine <=> Nocardicin G. 5 ATP + 3 L-4-Hydroxyphenylglycine + L-Arginine + L-Serine + H2O <=> 5 AMP + 5 Diphosphate + Nocardicin G + L-4-Hydroxyphenylglycyl-L-arginine (R10880). Catalysed by MbtH protein: H1D33_18995, H1D33_25055.
3'-Demethylstaurosporine <=> Staurosporine. S-Adenosyl-L-methionine + 3'-Demethylstaurosporine <=> S-Adenosyl-L-homocysteine + Staurosporine (R05757, EC 2.1.1.139). Catalysed by O-methyltransferase StaMB: H1D33_18670.
3,4-Dihydro-2-methylene-3-oxo-2H-1,4-benzoxazine-5-carboxylate <=> 3,4-Dihydro-7-hydroxy-2-methylene-3-oxo-2H-1,4-benzoxazine-5-carboxylate (R11363, EC 1.14.-.-). Catalysed by cytochrome P450 hydroxylase: H1D33_30115.
dTDP-3,4-dioxo-2,6-dideoxy-D-glucose <=> dTDP-4-oxo-2,6-dideoxy-D-allose. dTDP-3,4-dioxo-2,6-dideoxy-D-glucose + NADPH + H+ <=> dTDP-4-oxo-2,6-dideoxy-D-allose + NADP+ (R11051, EC 1.1.1.-). Catalysed by NDP-hexose C3-ketoreductase / dTDP-4-oxo-2-deoxy-alpha-D-pentos-2-ene 2,3-reductase: H1D33_09350.
2,7-Dihydroxy-5-methyl-1-naphthoate <=> 2-Hydroxy-7-methoxy-5-methyl-1-naphthoate. S-Adenosyl-L-methionine + 2,7-Dihydroxy-5-methyl-1-naphthoate <=> S-Adenosyl-L-homocysteine + 2-Hydroxy-7-methoxy-5-methyl-1-naphthoate (R10963, EC 2.1.1.303). Catalysed by 2,7-dihydroxy-5-methyl-1-naphthoate 7-O-methyltransferase: H1D33_24645.
delta-Carotene <=> alpha-Carotene (R06962, EC 5.5.1.19). Catalysed by lycopene beta-cyclase: H1D33_22005.
Fe-coproporphyrin III <=> Heme. Fe-coproporphyrin III + 2 S-Adenosyl-L-methionine <=> Heme + 2 CO2 + 2 5'-Deoxyadenosine + 2 L-Methionine (R12002, EC 1.3.98.6). Catalysed by AdoMet-dependent heme synthase: H1D33_05540.
Fe-coproporphyrin III <=> Heme. Fe-coproporphyrin III + 2 Hydrogen peroxide <=> Heme + 2 CO2 + 4 H2O (R11522, EC 1.3.98.5). Catalysed by hydrogen peroxide-dependent heme synthase: H1D33_14955.
L-Arogenate <=> L-Phenylalanine. L-Arogenate <=> L-Phenylalanine + H2O + CO2 (R00691, EC 4.2.1.51). Catalysed by prephenate dehydratase: pheA.
dTDP-4-oxo-6-deoxy-D-glucose <=> dTDP-4-oxo-6-deoxy-D-allose (R06437, EC 5.1.3.27). Catalysed by dTDP-4-dehydro-6-deoxy-D-glucose 3-epimerase: rfbC (H1D33_25635).
O-Acetyl-L-serine + Hydrogen sulfide <=> L-Cysteine. O-Acetyl-L-serine + Hydrogen sulfide <=> L-Cysteine + Acetate (R00897, EC 2.5.1.47). Catalysed by cysteine synthase: H1D33_08550.
Acyl-carrier protein + Malonyl-CoA <=> Malonyl-[acyl-carrier protein]. Malonyl-CoA + Acyl-carrier protein <=> CoA + Malonyl-[acyl-carrier protein] (R01626, EC 2.3.1.39). Catalysed by [acyl-carrier-protein] S-malonyltransferase: H1D33_29150.
Ultra-long-chain mono-unsaturated trans-2-enoyl-[acyl-carrier protein] <=> Ultra-long-chain mono-unsaturated acyl-[acyl-carrier protein]. Ultra-long-chain mono-unsaturated acyl-[acyl-carrier protein] + NAD+ <=> Ultra-long-chain mono-unsaturated trans-2-enoyl-[acyl-carrier protein] + NADH + H+ (R13269, EC 1.3.1.118). Catalysed by meromycolic acid enoyl-[acyl-carrier protein] reductase: fabI (H1D33_26765).
Ultra-long-chain di-unsaturated trans-2-enoyl-[acyl-carrier protein] <=> Ultra-long-chain di-unsaturated acyl-[acyl-carrier protein]. Ultra-long-chain di-unsaturated acyl-[acyl-carrier protein] + NAD+ <=> Ultra-long-chain di-unsaturated trans-2-enoyl-[acyl-carrier protein] + NADH + H+ (R13273, EC 1.3.1.118). Catalysed by meromycolic acid enoyl-[acyl-carrier protein] reductase: fabI.
Malonyl-CoA <=> 3,5-Dihydroxyphenylacetyl-CoA. 4 Malonyl-CoA <=> 3,5-Dihydroxyphenylacetyl-CoA + 3 CoA + 4 CO2 + H2O (R06625, EC 2.3.1.246). Catalysed by 3,5-dihydroxyphenylacetyl-CoA synthase: dpgA (H1D33_24995); isomerase DpgB: dpgB (H1D33_24990); dehydration protein DpgD: H1D33_24980.
3,5-Dihydroxyphenylacetyl-CoA <=> 3,5-Dihydroxyphenylglyoxylate. 3,5-Dihydroxyphenylacetyl-CoA + Oxygen <=> 3,5-Dihydroxyphenylglyoxylate + CoA (R06624, EC 1.13.11.80). Catalysed by (3,5-dihydroxyphenyl)acetyl-CoA 1,2-dioxygenase: H1D33_24985.
Propanoyl-CoA + Malonyl-CoA <=> 3,5,7,9,11,13,15,17,19-Nonaoxo-henicosanoyl-[acp]. Propanoyl-CoA + 9 Malonyl-CoA + Acyl-carrier protein <=> 3,5,7,9,11,13,15,17,19-Nonaoxo-henicosanoyl-[acp] + 9 CO2 + 9 CoA (R06644, EC 2.3.1.-). Catalysed by minimal PKS ketosynthase (KS/KS alpha): H1D33_25700; minimal PKS chain-length factor (CLF/KS beta): H1D33_23035, H1D33_25695; minimal PKS acyl carrier protein: H1D33_25690.
7,9,12-Decaketide intermediate 4 <=> 7,9,12-Decaketide intermediate 5. 7,9,12-Decaketide intermediate 4 + NADPH + H+ <=> 7,9,12-Decaketide intermediate 5 + NADP+ (R09264, EC 1.1.1.-). Catalysed by ketoreductase: H1D33_25710.
7,9,12-Decaketide intermediate 6 <=> 12-Deoxyaklanonic acid (R09326). Catalysed by cyclase: H1D33_25780.
Acetyl-CoA <=> Malonyl-CoA. ATP + Acetyl-CoA + HCO3- <=> ADP + Orthophosphate + Malonyl-CoA (R00742, EC 6.4.1.2). Catalysed by acetyl-CoA carboxylase, biotin carboxylase subunit: H1D33_07165; acetyl-CoA carboxylase biotin carboxyl carrier protein: H1D33_01745, accB (H1D33_23060); acetyl-CoA/propionyl-CoA/long-chain acyl-CoA carboxylase, biotin carboxylase, biotin carboxyl carrier protein: H1D33_10760.
Acetaldehyde <=> Acetate. Acetaldehyde + NAD+ + H2O <=> Acetate + NADH + H+ (R00710, EC 1.2.1.3). Catalysed by aldehyde dehydrogenase (NAD+): H1D33_10625, H1D33_17420.
Acetate <=> Acetyl-CoA. ATP + Acetate + CoA <=> AMP + Diphosphate + Acetyl-CoA (R00235, EC 6.2.1.1). Catalysed by acetyl-CoA synthetase: acs (H1D33_08925).
Propanoyl-CoA + Acetyl-CoA <=> 2-Methylacetoacetyl-CoA. Propanoyl-CoA + Acetyl-CoA <=> CoA + 2-Methylacetoacetyl-CoA (R00927, EC 2.3.1.16). Catalysed by acetyl-CoA acyltransferase: H1D33_21345, H1D33_06210, H1D33_14920.
cis-beta-D-Glucosyl-2-hydroxycinnamate <=> cis-2-Hydroxycinnamate. cis-beta-D-Glucosyl-2-hydroxycinnamate + H2O <=> cis-2-Hydroxycinnamate + D-Glucose (R04998, EC 3.2.1.21). Catalysed by beta-glucosidase: H1D33_21070, H1D33_25790, H1D33_26275; beta-glucosidase: H1D33_04350, H1D33_15160, H1D33_20835, H1D33_26445, H1D33_29110.
Acetaldehyde <=> Acetate. Acetaldehyde + NADP+ + H2O <=> Acetate + NADPH + H+ (R00711, EC 1.2.1.-). Catalysed by aldehyde dehydrogenase: H1D33_11500.
Malonyl-CoA <=> Dodecanoyl-[acyl-carrier protein]. Malonyl-CoA + Acetyl-CoA <=> Dodecanoyl-[acyl-carrier protein] (R11671). Catalysed by 3-oxoacyl-[acyl-carrier protein] reductase: fabG (H1D33_01400), H1D33_07790, H1D33_10050, H1D33_12820, H1D33_18675, fabG (H1D33_21355), H1D33_27025, H1D33_29870; [acyl-carrier-protein] S-malonyltransferase: H1D33_29150.
Glycerone phosphate <=> sn-Glycerol 1-phosphate. sn-Glycerol 1-phosphate + NAD+ <=> Glycerone phosphate + NADH + H+ (R05679, EC 1.1.1.261). Catalysed by glycerol-1-phosphate dehydrogenase [NAD(P)+]: H1D33_06335.
3-(O-Geranylgeranyl)-sn-glycerol 1-phosphate <=> 2,3-Bis-(O-geranylgeranyl)-sn-glycerol 1-phosphate. Geranylgeranyl diphosphate + 3-(O-Geranylgeranyl)-sn-glycerol 1-phosphate <=> Diphosphate + 2,3-Bis-(O-geranylgeranyl)-sn-glycerol 1-phosphate (R04520, EC 2.5.1.42). Catalysed by geranylgeranylglycerol-phosphate geranylgeranyltransferase: H1D33_24630.
Glycerone phosphate <=> sn-Glycerol 1-phosphate. sn-Glycerol 1-phosphate + NADP+ <=> Glycerone phosphate + NADPH + H+ (R05680, EC 1.1.1.261). Catalysed by glycerol-1-phosphate dehydrogenase [NAD(P)+]: H1D33_06335.
Pyruvate <=> Phosphoenolpyruvate. ATP + Pyruvate <=> ADP + Phosphoenolpyruvate (R00200, EC 2.7.1.40). Catalysed by pyruvate kinase: pyk (H1D33_27515).
Pyruvate <=> Acetyl-CoA. Pyruvate + CoA + NAD+ <=> Acetyl-CoA + CO2 + NADH + H+ (R00209, EC 1.2.1.104). Catalysed by pyruvate dehydrogenase E1 component: H1D33_13180, aceE (H1D33_29100); dihydrolipoyl dehydrogenase: lpdA; pyruvate dehydrogenase E2 component (dihydrolipoyllysine-residue acetyltransferase): sucB (H1D33_28580).
Pyruvate <=> Acetyl-CoA. 2 Reduced ferredoxin + Acetyl-CoA + CO2 + 2 H+ <=> 2 Oxidized ferredoxin + Pyruvate + CoA (R01196, EC 1.2.7.11). Catalysed by 2-oxoglutarate/2-oxoacid ferredoxin oxidoreductase subunit alpha: H1D33_09920; 2-oxoglutarate/2-oxoacid ferredoxin oxidoreductase subunit beta: H1D33_09915.
Oxaloacetate <=> Phosphoenolpyruvate. GTP + Oxaloacetate <=> GDP + Phosphoenolpyruvate + CO2 (R00431, EC 4.1.1.32). Catalysed by phosphoenolpyruvate carboxykinase (GTP): H1D33_10875.
Oxaloacetate <=> Phosphoenolpyruvate. ITP + Oxaloacetate <=> IDP + Phosphoenolpyruvate + CO2 (R00726, EC 4.1.1.32). Catalysed by phosphoenolpyruvate carboxykinase (GTP): H1D33_10875.
4-Coumarate <=> 4-Hydroxystyrene. 4-Coumarate <=> 4-Hydroxystyrene + CO2 (R02952, EC 4.1.1.102). Catalysed by flavin prenyltransferase: H1D33_08530.
Sinapyl alcohol <=> Syringyl lignin (R03919, EC 1.11.1.21). Catalysed by catalase-peroxidase: katG (H1D33_24385).
Dopamine <=> 3,4-Dihydroxyphenylacetaldehyde. Dopamine + H2O + Oxygen <=> 3,4-Dihydroxyphenylacetaldehyde + Ammonia + Hydrogen peroxide (R04300, EC 1.4.3.4). Catalysed by monoamine oxidase: H1D33_23465.
3-(4-Hydroxyphenyl)pyruvate <=> (S)-4-Hydroxymandelate. 3-(4-Hydroxyphenyl)pyruvate + Oxygen <=> (S)-4-Hydroxymandelate + CO2 (R06632, EC 1.13.11.46). Catalysed by 4-hydroxymandelate synthase: hppD (H1D33_22995), hppD (H1D33_24960).
(S)-4-Hydroxymandelate <=> 4-Hydroxyphenylglyoxylate. (S)-4-Hydroxymandelate + Oxygen <=> 4-Hydroxyphenylglyoxylate + Hydrogen peroxide (R06633, EC 1.1.3.46). Catalysed by 4-hydroxymandelate oxidase: H1D33_22920.
4-Hydroxyphenylglyoxylate <=> L-4-Hydroxyphenylglycine. 4-Hydroxyphenylglyoxylate + L-Tyrosine <=> L-4-Hydroxyphenylglycine + 3-(4-Hydroxyphenyl)pyruvate (R06626, EC 2.6.1.103). Catalysed by (S)-3,5-dihydroxyphenylglycine transaminase: H1D33_22915, H1D33_24955.
L-Tyrosine <=> 3-(4-Hydroxyphenyl)pyruvate. L-Tyrosine + 2-Oxoglutarate <=> 3-(4-Hydroxyphenyl)pyruvate + L-Glutamate (R00734, EC 2.6.1.9). Catalysed by histidinol-phosphate aminotransferase: cobC, hisC, H1D33_24615, H1D33_27870.
Coniferyl alcohol <=> Guaiacyl lignin (R02596, EC 1.11.1.21). Catalysed by catalase-peroxidase: katG.
4-Coumaryl alcohol <=> p-Hydroxyphenyl lignin (R04007, EC 1.11.1.21). Catalysed by catalase-peroxidase: katG.
all-trans-Neurosporene <=> beta-Zeacarotene (R04801, EC 5.5.1.19). Catalysed by lycopene beta-cyclase: H1D33_22005.
Isopentenyl diphosphate + Geranyl diphosphate <=> 2-cis,6-trans-Farnesyl diphosphate. Geranyl diphosphate + Isopentenyl diphosphate <=> 2-cis,6-trans-Farnesyl diphosphate + Diphosphate (R08528, EC 2.5.1.68). Catalysed by short-chain Z-isoprenyl diphosphate synthase: H1D33_10890, uppS (H1D33_25305).
2-cis,6-trans-Farnesyl diphosphate <=> trans,polycis-Polyprenyl diphosphate. 2-cis,6-trans-Farnesyl diphosphate + n Isopentenyl diphosphate <=> n Diphosphate + trans,polycis-Polyprenyl diphosphate (R09731, EC 2.5.1.88). Catalysed by trans,polycis-polyprenyl diphosphate synthase: H1D33_29935.
Dimethylallyl diphosphate <=> tRNA containing 6-isopentenyladenosine. Dimethylallyl diphosphate + tRNA adenine <=> Diphosphate + tRNA containing 6-isopentenyladenosine (R01122, EC 2.5.1.75). Catalysed by tRNA dimethylallyltransferase: miaA (H1D33_14585).
Dimethylallyl diphosphate <=> 1-Hydroxy-2-methyl-2-butenyl 4-diphosphate. Dimethylallyl diphosphate + 2 Oxidized ferredoxin + H2O <=> 1-Hydroxy-2-methyl-2-butenyl 4-diphosphate + 2 Reduced ferredoxin + 2 H+ (R08210, EC 1.17.7.4). Catalysed by 4-hydroxy-3-methylbut-2-en-1-yl diphosphate reductase: H1D33_10980.
Chorismate <=> 3-[(1-Carboxyvinyl)oxy]benzoate. Chorismate <=> 3-[(1-Carboxyvinyl)oxy]benzoate + H2O (R10666, EC 4.2.1.151). Catalysed by chorismate dehydratase: H1D33_08670.
3-[(1-Carboxyvinyl)oxy]benzoate <=> 6-Amino-6-deoxyfutalosine. S-Adenosyl-L-methionine + 3-[(1-Carboxyvinyl)oxy]benzoate + H2O <=> 6-Amino-6-deoxyfutalosine + L-Methionine + HCO3- (R10667, EC 2.5.1.120). Catalysed by aminodeoxyfutalosine synthase: mqnE (H1D33_08575).
Dehypoxanthine futalosine <=> Cyclic dehypoxanthine futalosine. Dehypoxanthine futalosine + S-Adenosyl-L-methionine <=> Cyclic dehypoxanthine futalosine + 5'-Deoxyadenosine + L-Methionine (R08588, EC 1.21.98.1). Catalysed by cyclic dehypoxanthinyl futalosine synthase: mqnC (H1D33_08720).
Cyclic dehypoxanthine futalosine <=> 1,4-Dihydroxy-6-naphthoate. Cyclic dehypoxanthine futalosine <=> 1,4-Dihydroxy-6-naphthoate + Glycerone (R08589, EC 4.1.99.29). Catalysed by 5,8-dihydroxy-2-naphthoate synthase: H1D33_09295.
Menaquinone <=> Menaquinol. Menaquinone + H+ + NADH <=> Menaquinol + NAD+ (R02964, EC 1.6.5.2). Catalysed by NAD(P)H dehydrogenase (quinone): wrbA (H1D33_26470); NAD(P)H dehydrogenase (quinone): H1D33_09870.
6-Amino-6-deoxyfutalosine <=> Futalosine. 6-Amino-6-deoxyfutalosine + H2O <=> Futalosine + Ammonia (R10695, EC 3.5.4.40). Catalysed by aminodeoxyfutalosine deaminase: H1D33_17270.
Futalosine <=> Dehypoxanthine futalosine. Futalosine + H2O <=> Dehypoxanthine futalosine + Hypoxanthine (R08587, EC 3.2.2.26). Catalysed by futalosine hydrolase: H1D33_09305.
2,3-Dihydroxybenzoate <=> Enterochelin. 6 ATP + 3 2,3-Dihydroxybenzoate + 3 L-Serine <=> Enterochelin + 6 AMP + 6 Diphosphate (R07644, EC 6.3.2.14). Catalysed by enterobactin synthetase component D / holo-[acyl-carrier protein] synthase: H1D33_16320, H1D33_20435; 2,3-dihydroxybenzoate---[aryl-carrier protein] ligase: H1D33_21305.
Phylloquinol <=> Phylloquinone. Phylloquinone + NADH + H+ <=> Phylloquinol + NAD+ (R03816, EC 1.6.5.2). Catalysed by NAD(P)H dehydrogenase (quinone): wrbA; NAD(P)H dehydrogenase (quinone): H1D33_09870.
L-Valine <=> 3-Methyl-2-oxobutanoic acid. L-Valine + H2O + NAD+ <=> 3-Methyl-2-oxobutanoic acid + Ammonia + NADH + H+ (R01434, EC 1.4.1.23). Catalysed by valine dehydrogenase (NAD+): H1D33_07895.
2-Oxoglutarate <=> Succinyl-CoA. 2 Reduced ferredoxin + Succinyl-CoA + CO2 + 2 H+ <=> 2 Oxidized ferredoxin + 2-Oxoglutarate + CoA (R01197, EC 1.2.7.11, 1.2.7.3). Catalysed by 2-oxoglutarate/2-oxoacid ferredoxin oxidoreductase subunit alpha: H1D33_09920; 2-oxoglutarate/2-oxoacid ferredoxin oxidoreductase subunit beta: H1D33_09915.
2-Oxoglutarate <=> Succinyl-CoA. 2-Oxoglutarate + CoA + NAD+ <=> Succinyl-CoA + CO2 + NADH + H+ (R08549, EC 1.2.1.105). Catalysed by dihydrolipoyl dehydrogenase: lpdA; multifunctional 2-oxoglutarate metabolism enzyme: H1D33_01605.
L-Glutamate <=> 2-Oxoglutarate. 2 L-Glutamate + NADP+ <=> L-Glutamine + 2-Oxoglutarate + NADPH + H+ (R00114, EC 1.4.1.13). Catalysed by glutamate synthase (NADPH) large chain: gltB (H1D33_27695); glutamate synthase (NADPH) small chain: H1D33_27690.
L-Glutamate <=> L-Glutamyl 5-phosphate. ATP + L-Glutamate <=> ADP + L-Glutamyl 5-phosphate (R00239, EC 2.7.2.11). Catalysed by glutamate 5-kinase: proB (H1D33_03350).
L-Glutamate <=> N-Acetyl-L-glutamate. Acetyl-CoA + L-Glutamate <=> CoA + N-Acetyl-L-glutamate (R00259, EC 2.3.1.1). Catalysed by amino-acid N-acetyltransferase: H1D33_11075; glutamate N-acetyltransferase / amino-acid N-acetyltransferase: argJ (H1D33_17900); N-acetylglutamate synthase: H1D33_02075.
N-Acetyl-L-glutamate <=> N-Acetyl-L-glutamate 5-phosphate. ATP + N-Acetyl-L-glutamate <=> ADP + N-Acetyl-L-glutamate 5-phosphate (R02649, EC 2.7.2.8). Catalysed by acetylglutamate kinase: argB (H1D33_17905).
Uroporphyrinogen I <=> Coproporphyrinogen I. Uroporphyrinogen I <=> Coproporphyrinogen I + 4 CO2 (R04972, EC 4.1.1.37). Catalysed by uroporphyrinogen decarboxylase: hemE.
Coproporphyrinogen III <=> Coproporphyrin III. Coproporphyrinogen III + 3 Oxygen <=> Coproporphyrin III + 3 Hydrogen peroxide (R04178, EC 1.3.3.15). Catalysed by protoporphyrinogen/coproporphyrinogen III oxidase: hemG.
Protoporphyrin <=> Magnesium protoporphyrin. ATP + Protoporphyrin + Magnesium cation + H2O <=> ADP + Orthophosphate + Magnesium protoporphyrin + 2 H+ (R03877, EC 6.6.1.1). Catalysed by magnesium chelatase subunit I: H1D33_11875.
Heme <=> Heme O. Heme + H2O + trans,trans-Farnesyl diphosphate <=> Heme O + Diphosphate (R07411, EC 2.5.1.141). Catalysed by heme o synthase: H1D33_27145.
Heme O <=> Heme A. Heme O + H2O + 2 Acceptor <=> Heme A + 2 Reduced acceptor (R07412, EC 1.17.99.9). Catalysed by heme a synthase: H1D33_27125.
3-Phospho-D-glycerate <=> 3-Phospho-D-glyceroyl phosphate. ATP + 3-Phospho-D-glycerate <=> ADP + 3-Phospho-D-glyceroyl phosphate (R01512, EC 2.7.2.3). Catalysed by phosphoglycerate kinase: H1D33_27195.
3-Phospho-D-glycerate <=> 3-Phosphonooxypyruvate. 3-Phospho-D-glycerate + NAD+ <=> 3-Phosphonooxypyruvate + NADH + H+ (R01513, EC 1.1.1.95). Catalysed by D-3-phosphoglycerate dehydrogenase / 2-oxoglutarate reductase: serA (H1D33_13300).
L-Serine <=> Pyruvate. L-Serine <=> Pyruvate + Ammonia (R00220, EC 4.3.1.17, 4.3.1.19). Catalysed by L-serine dehydratase: H1D33_09410; threonine dehydratase: H1D33_08405, ilvA (H1D33_11245).
O-Phospho-L-serine <=> 3-Phosphonooxypyruvate. O-Phospho-L-serine + 2-Oxoglutarate <=> 3-Phosphonooxypyruvate + L-Glutamate (R04173, EC 2.6.1.52). Catalysed by phosphoserine aminotransferase: serC (H1D33_09360).
L-Serine <=> L-Cysteine. L-Serine + Hydrogen sulfide <=> L-Cysteine + H2O (R00891, EC 4.2.1.22). Catalysed by cystathionine beta-synthase: H1D33_11190.
L-Serine <=> L-Cystathionine. L-Serine + L-Homocysteine <=> L-Cystathionine + H2O (R01290, EC 4.2.1.22). Catalysed by cystathionine beta-synthase: H1D33_11190.
L-Cystathionine <=> L-Cysteine. L-Cystathionine + H2O <=> L-Cysteine + Ammonia + 2-Oxobutanoate (R01001, EC 4.4.1.1). Catalysed by cystathionine gamma-lyase: H1D33_13470, H1D33_16180.
L-Cystathionine <=> L-Homocysteine. L-Cystathionine + H2O <=> L-Homocysteine + Ammonia + Pyruvate (R01286, EC 4.4.1.13). Catalysed by cysteine-S-conjugate beta-lyase: H1D33_20745.
L-Homocysteine <=> L-Methionine. 5-Methyltetrahydrofolate + L-Homocysteine <=> Tetrahydrofolate + L-Methionine (R00946, EC 2.1.1.13). Catalysed by 5-methyltetrahydrofolate--homocysteine methyltransferase: metH (H1D33_19670).
2-(2'-Methylthio)ethylmalic acid <=> 3-(2'-Methylthio)ethylmalic acid (R08620, EC 4.2.1.170). Catalysed by 3-isopropylmalate/(R)-2-methylmalate dehydratase large subunit: leuC.
2-Oxo-5-methylthiopentanoic acid <=> Homomethionine. 2-Oxo-5-methylthiopentanoic acid + L-Amino acid <=> Homomethionine + 2-Oxo acid (R08622, EC 2.6.1.-). Catalysed by branched-chain amino acid aminotransferase: H1D33_13320.
D-Glycerate <=> 2-Phospho-D-glycerate. D-Glycerate + ATP <=> 2-Phospho-D-glycerate + ADP (R08572, EC 2.7.1.165). Catalysed by glycerate 2-kinase: H1D33_20595, H1D33_28485.
2-Phospho-D-glycerate <=> Phosphoenolpyruvate. 2-Phospho-D-glycerate <=> Phosphoenolpyruvate + H2O (R00658, EC 4.2.1.11). Catalysed by enolase 1/2/3: eno (H1D33_11060).
2-Phospho-D-glycerate <=> 3-Phospho-D-glycerate (R01518, EC 5.4.2.11). Catalysed by 2,3-bisphosphoglycerate-dependent phosphoglycerate mutase: H1D33_04285.
Ammonia <=> L-Glutamine. L-Glutamine + H2O <=> L-Glutamate + Ammonia (R00256, EC 3.5.1.2, 6.3.5.5). Catalysed by carbamoyl-phosphate synthase large subunit: carB; carbamoyl-phosphate synthase small subunit: carA; phosphoribosylformylglycinamidine synthase subunit PurQ / glutaminase: purQ (H1D33_07845).
Acarbose <=> Acarbose 7IV-phosphate. ATP + Acarbose <=> ADP + Acarbose 7IV-phosphate (R11184, EC 2.7.1.187). Catalysed by acarbose 7IV-phosphotransferase: H1D33_28925.
L-Proline <=> (S)-1-Pyrroline-5-carboxylate. L-Proline + NAD+ <=> (S)-1-Pyrroline-5-carboxylate + NADH + H+ (R01248, EC 1.5.1.2). Catalysed by pyrroline-5-carboxylate reductase: proC (H1D33_28245).
L-Proline <=> (S)-1-Pyrroline-5-carboxylate. L-Proline + NADP+ <=> (S)-1-Pyrroline-5-carboxylate + NADPH + H+ (R01251, EC 1.5.1.2). Catalysed by pyrroline-5-carboxylate reductase: proC.

This pathway is Biosynthesis of secondary metabolites - Micromonospora robiginosa.
KEGG pathway mfeu01110
